Starch and sucrose metabolism in Akkermansia sp. CAG:344
Subsystem of 1262691.0 (lanl/friendlyNets), a genome-scale metabolic model of Akkermansia sp. CAG:344. It holds 7 reactions and 5 genes.
The model file names no subsystems; reactions are grouped by the subsystem or pathway that their identifiers have in BiGG, VMH, KEGG or MetaCyc, so a group may be only a fragment of its pathway.

reaction | equation | compartment | EC | gene rule | PMID
Maltodextrin glucosidase (maltotriose) | H2O + Amylotriose <=> D-Glucose + Maltose | cytosol | 2.4.1.8, 3.2.1.20 | CDD94757.1 or CDD96235.1 | -
Amylomaltase (maltotetraose) | Maltose + Maltotetraose <=> D-Glucose + Maltopentaose | cytosol | 2.4.1.25, 2.4.1.8, 3.2.1.20 | CDD97045.1 | -
Maltose:phosphate 1-beta-D-glucosyltransferase | Phosphate + Maltose <=> beta-D-Glucose 1-phosphate + D-Glucose | cytosol | 2.4.1.8 | CDD95995.1 | -
Amylomaltase (maltopentaose) | Maltose + Maltopentaose <=> Maltohexaose + D-Glucose | cytosol | 2.4.1.25, 2.4.1.8, 3.2.1.20 | CDD97045.1 | -
Amylomaltase (maltotriose) | Amylotriose + Maltose <=> D-Glucose + Maltotetraose | cytosol | 2.4.1.25, 2.4.1.8, 3.2.1.20 | CDD97045.1 | -
alpha,alpha-Trehalose glucohydrolase | TRHL + H2O <=> 2 D-Glucose | cytosol | 3.2.1.28 | CDD96443.1 | -
maltose glucohydrolase | Maltose + H2O => 2 D-Glucose | cytosol | 3.2.1.20 | CDD94757.1 or CDD96235.1 | -

Genes: CDD94757.1, CDD96235.1, CDD97045.1, CDD95995.1, CDD96443.1